iAB965 (AJBones/PhD-Models): Phenylalanine metabolism
Organism: an organism or community that the file does not name
3 reactions and 4 genes.

- Hippurate + H2O ⇌ Benzoate + Glycine in the cytoplasm. N-Benzoylglycine amidohydrolase (EC 3.5.1.32), encoded by gp_Cbei___TWO____TWO____TWO____NINE__ or gp_Cbei___ONE____THREE____EIGHT____SIX__.
- ATP + CoA + Phenylacetic acid → AMP + Phenylacetyl-CoA + Diphosphate in the cytoplasm. Phenylacetate:CoA ligase (EC 6.2.1.30), encoded by gp_Cbei___ZERO____SIX____SEVEN____FIVE__.
- 2-Oxoglutarate + D-Phenylalanine ⇌ D-Glutamate + Phylloquinone in the cytoplasm. D-Phenylalanine:2-oxoglutarate aminotransferase, encoded by gp_Cbei___TWO____SEVEN____SIX____TWO__.

Genes: gp_Cbei___TWO____TWO____TWO____NINE__, gp_Cbei___ONE____THREE____EIGHT____SIX__, gp_Cbei___ZERO____SIX____SEVEN____FIVE__, gp_Cbei___TWO____SEVEN____SIX____TWO__